One subsystem of filtered-Reactions.tbl (DriesClose/Validation-PaRMMoSaHN), a genome-scale metabolic model of an organism or community that the file does not name: 3 reactions and 4 genes.

reaction | equation | compartment | EC | gene rule | PMID
5-phosphoribosylamine:diphosphate phospho-alpha-D-ribosyltransferase (glutamate-amidating) | H2O + L-Glutamine + PRPP -> H+ + L-Glutamate + PPi + 5-Phosphoribosylamine | cytosol | 2.4.2.14 | OCPOBL_18950 | -
5-Phospho-D-ribosylamine:glycine ligase (ADP-forming) | ATP + Glycine + 5-Phosphoribosylamine -> H+ + ADP + Phosphate + GAR | cytosol | 6.3.4.13, 6.3.1.3 | OCPOBL_12060 | -
2-(Formamido)-N1-(5-phosphoribosyl)acetamidine cyclo-ligase (ADP-forming) | ATP + 5'-Phosphoribosylformylglycinamidine -> H+ + ADP + Phosphate + AIR | cytosol | 6.3.3.1 | OCPOBL_12070 or OCPOBL_14055 | -

Genes: OCPOBL_18950, OCPOBL_12060, OCPOBL_12070, OCPOBL_14055

Subsystem: 5-aminoimidazole ribonucleotide biosynthesis II